One subsystem of blankName (saracardoso/Metabolic_Models), a genome-scale metabolic model of Homo sapiens: 87 reactions and 108 genes.

- 5-pp-inspP5 + H2O → H+ + myo-inositol-hexakisphosphate + Pi in the nucleus. MAR07654 (EC 2.7.4.21), encoded by IP6K2 or PPIP5K2 or IP6K3 or PPIP5K1 or IP6K1. Closed in the default model.
- 1D-myo-inositol-1,3,4,6-tetrakisphosphate + ATP → 1D-myo-inositol-1,3,4,5,6-pentakisphosphate + ADP + H+ in the nucleus. MAR08800 (EC 2.7.1.151), encoded by IPMK. Closed in the default model.
- 1D-myo-inositol-bisdiphosphate-tetrakisphosphate + 2 H2O → 1D-myo-inositol-1,3,4,5,6-pentakisphosphate + H+ + Pi + PPi in the nucleus. MAR08836 (EC 2.7.4.21), encoded by IP6K2 or PPIP5K2 or IP6K3 or PPIP5K1 or IP6K1. Closed in the default model.
- H2O + PI pool → 1,2-diacylglycerol-LD-PI pool + H+ + inositol-1-phosphate in the cytosol. MAR00663 (EC 3.1.4.11), encoded by PLCB4 or PLCH1 or PLCD4 or PLCL1 or PLCG1 or PLCB2 or PLCE1 or PLCZ1 or PLCH2 or PLCB3 or PLCL2 or PLCD3 or PLCB1 or PLCD1 or PLCG2 or PLCXD2. PMID 11509606, 7356635. Closed in the default model.
- inositol-1-phosphate → glucose-6-phosphate in the cytosol. MAR04308 (EC 5.5.1.4), encoded by ISYNA1. PMID 12941308. Closed in the default model.
- glucose-6-phosphate → 1D-myo-inositol-3-phosphate in the cytosol. MAR06572 (EC 5.5.1.4), encoded by ISYNA1. Closed in the default model.
- 1D-myo-inositol-3-phosphate + H2O → inositol + Pi in the cytosol. MAR06571 (EC 3.1.3.25), encoded by BPNT2 or IMPA1 or IMPA2. Closed in the default model.
- inositol + O2 → glucuronate + H+ + H2O in the cytosol. MAR06539 (EC 1.13.99.1), encoded by MIOX. PMID 15504367, 2226462, 6822903. Closed in the default model.
- H2O + inositol-1-phosphate → inositol + Pi in the cytosol. MAR06540 (EC 3.1.3.25), encoded by BPNT2 or IMPA1 or IMPA2. PMID 1319157, 2829849, 2906139, 2999094. Closed in the default model.
- ATP + PI pool → 1-phosphatidyl-1D-myo-inositol-3-phosphate + ADP + H+ in the cytosol. MAR06542 (EC 2.7.1.137), encoded by PIK3C3.
- 1-phosphatidyl-1D-myo-inositol-3-phosphate + H2O → PI pool + Pi in the cytosol. MAR06543 (EC 3.1.3.64), encoded by MTMR12 or MTM1. PMID 7556092. Closed in the default model.
- ATP + PI pool → 1-phosphatidyl-1D-myo-inositol-4-phosphate + ADP + H+ in the cytosol. MAR06546 (EC 2.7.1.67), encoded by PI4K2B or PI4KB or PI4K2A or PI4KA. PMID 7556092. Closed in the default model.
- 1-phosphatidyl-1D-myo-inositol-4-phosphate + H2O → PI pool + Pi in the cytosol. MAR06547 (EC 3.1.3.-), encoded by MTMR7 or PHPT1 or MTMR1 or MTMR2 or MTMR8 or TNS2 or NT5DC3 or FIG4 or PLPPR5 or NT5C or SGPP1 or CTDSPL2 or PTPRQ or MTMR6 or DUSP11 or PTPDC1 or PLPP7 or SGPP2 or MTMR14 or INPPL1 or PMPCA or INPP5F or NT5M or PLPP6 or SACM1L or MDP1. PMID 7556092.
- ATP + PI pool → 1-phosphatidyl-1D-myo-inositol-5-phosphate + ADP + H+ in the cytosol. MAR06579 (EC 2.7.1.68), encoded by PIP5K1B or PIP5K1A or PIP5KL1 or PIP5K1C. PMID 9211928, 10231032, 11493657, 10358929.
- 1-phosphatidyl-1D-myo-inositol-5-phosphate + ATP → ADP + H+ + phosphatidylinositol-4,5-bisphosphate in the cytosol. MAR06554 (EC 2.7.1.149), encoded by PIP4K2A or PIP4K2C or PIP4K2B. PMID 9356448, 7567999, 11756679, 9295334, 7567999, 11756679, 9356448, 7556092. Closed in the default model.
- H2O + phosphatidylinositol-4,5-bisphosphate → 1-phosphatidyl-1D-myo-inositol-4-phosphate + Pi in the cytosol. MAR06552 (EC 3.1.3.36), encoded by SYNJ2 or OCRL or INPP5E or SYNJ1 or INPP5B. Closed in the default model.
- 1-phosphatidyl-1D-myo-inositol-4-phosphate + ATP → 1-phosphatidyl-1D-myo-inositol-3,4-bisphosphate + ADP + H+ in the cytosol. MAR06548 (EC 2.7.1.154), encoded by (PIK3C2A and PIK3C2B) or PIK3C2G or PIK3R5. Closed in the default model.
- 1-phosphatidyl-1D-myo-inositol-3,4-bisphosphate + H2O → 1-phosphatidyl-1D-myo-inositol-3-phosphate + Pi in the cytosol. MAR06549 (EC 3.1.3.66), encoded by INPP4A or INPP4B. Closed in the default model.
- 1-phosphatidyl-1D-myo-inositol-3-phosphate + ATP → 1-phosphatidyl-myo-inositol-3,5-bisphosphate + ADP + H+ in the cytosol. MAR06544 (EC 2.7.1.150), encoded by PIKFYVE. PMID 9211928, 10231032, 11493657, 10358929. Closed in the default model.
- 1-phosphatidyl-myo-inositol-3,5-bisphosphate + H2O → 1-phosphatidyl-1D-myo-inositol-3-phosphate + Pi in the cytosol. MAR06545 (EC 3.1.3.-), encoded by MTMR7 or PHPT1 or MTMR1 or MTMR2 or MTMR8 or TNS2 or NT5DC3 or FIG4 or PLPPR5 or NT5C or SGPP1 or CTDSPL2 or PTPRQ or MTMR6 or DUSP11 or PTPDC1 or PLPP7 or SGPP2 or MTMR14 or INPPL1 or PMPCA or INPP5F or ASB12 or NT5M or PLPP6 or SACM1L or MDP1.
- 1-phosphatidyl-1D-myo-inositol-3-phosphate + ATP → 1-phosphatidyl-1D-myo-inositol-3,4-bisphosphate + ADP + H+ in the cytosol. MAR08813 (EC 2.7.1.68), encoded by PIP5K1B or PIP5K1A or PIP5KL1 or PIP5K1C.
- 1-phosphatidyl-1D-myo-inositol-3,4-bisphosphate + H2O → 1-phosphatidyl-1D-myo-inositol-4-phosphate + Pi in the cytosol. MAR06550 (EC 3.1.3.67), encoded by TPTE2 or PTEN.
- 1-phosphatidyl-1D-myo-inositol-4-phosphate + ATP → ADP + H+ + phosphatidylinositol-4,5-bisphosphate in the cytosol. MAR06551 (EC 2.7.1.68), encoded by PIP5K1B or PIP5K1A or PIP5KL1 or PIP5K1C. Closed in the default model.
- H2O + phosphatidylinositol-4,5-bisphosphate → 1-phosphatidyl-1D-myo-inositol-5-phosphate + Pi in the cytosol. MAR06553 (EC 3.1.3.78), encoded by PIP4P2 or PIP4P1.
- 1-phosphatidyl-1D-myo-inositol-5-phosphate + H2O → PI pool + Pi in the cytosol. MAR06583 (EC 3.1.3.67), encoded by TPTE2 or PTEN. PMID 7556092, 9367831.
- 1-phosphatidyl-1D-myo-inositol-5-phosphate + ATP → 1-phosphatidyl-myo-inositol-3,5-bisphosphate + ADP + H+ in the cytosol. MAR06587 (EC 2.7.1.137), encoded by PIK3C3. PMID 9211928, 9043658, 11493657, 10358929.
- 1-phosphatidyl-1D-myo-inositol-5-phosphate + ATP → ADP + H+ + phosphatidylinositol-3,5-bisphosphate in the cytosol. MAR08824 (EC 2.7.1.137), encoded by PIK3C3.
- H2O + phosphatidylinositol-3,5-bisphosphate → 1-phosphatidyl-1D-myo-inositol-5-phosphate + Pi in the cytosol. MAR06591 (EC 3.1.3.-), encoded by MTMR7 or PHPT1 or MTMR1 or MTMR2 or MTMR8 or TNS2 or NT5DC3 or FIG4 or PLPPR5 or NT5C or SGPP1 or CTDSPL2 or PTPRQ or MTMR6 or DUSP11 or PTPDC1 or PLPP7 or SGPP2 or MTMR14 or INPPL1 or PMPCA or INPP5F or NT5M or PLPP6 or SACM1L or MDP1. PMID 7556092.
- ATP + phosphatidylinositol-3,5-bisphosphate → ADP + H+ + phosphatidylinositol-3,4,5-trisphosphate in the cytosol. MAR06595 (EC 2.7.1.68), encoded by PIP5K1B or PIP5K1A or PIP5KL1 or PIP5K1C. PMID 9211928, 10231032, 11493657, 10358929.
- H2O + phosphatidylinositol-3,4,5-trisphosphate → phosphatidylinositol-4,5-bisphosphate + Pi in the cytosol. MAR06556 (EC 3.1.3.67), encoded by TPTE2 or PTEN.
- ATP + phosphatidylinositol-4,5-bisphosphate → ADP + H+ + phosphatidylinositol-3,4,5-trisphosphate in the cytosol. MAR06555 (EC 2.7.1.153), encoded by (PIK3CA and PIK3R1) or PIK3CB or PIK3R2 or PIK3CG or PIK3R3 or HCST or PIK3R5 or PIK3CD or PIK3R6. Closed in the default model.
- H2O + phosphatidylinositol-3,4,5-trisphosphate → 1-phosphatidyl-1D-myo-inositol-3,4-bisphosphate + Pi in the cytosol. MAR06557 (EC 3.1.3.-), encoded by MTMR7 or PHPT1 or MTMR1 or MTMR2 or MTMR8 or TNS2 or NT5DC3 or FIG4 or PLPPR5 or NT5C or SGPP1 or CTDSPL2 or PTPRQ or MTMR6 or DUSP11 or PTPDC1 or PLPP7 or SGPP2 or MTMR14 or INPPL1 or PMPCA or INPP5F or ASB12 or NT5M or PLPP6 or SACM1L or MDP1. PMID 7556092. Closed in the default model.
- 1-phosphatidyl-1D-myo-inositol-3,4-bisphosphate + ATP → ADP + H+ + phosphatidylinositol-3,4,5-trisphosphate in the cytosol. MAR06592 (EC 2.7.1.68), encoded by PIP5K1B or PIP5K1A or PIP5KL1 or PIP5K1C. PMID 9211928, 10231032, 11493657, 10358929.
- H2O + phosphatidylinositol-3,4,5-trisphosphate → phosphatidylinositol-3,5-bisphosphate + Pi in the cytosol. MAR06558 (EC 3.1.3.67), encoded by TPTE2 or PTEN. PMID 7556092.
- H2O + phosphatidylinositol-4,5-bisphosphate → 1,2-diacylglycerol-LD-PI pool + D-myo-inositol-1,4,5-trisphosphate + H+ in the cytosol. MAR06559 (EC 3.1.4.11), encoded by PLCB4 or PLCH1 or PLCD4 or PLCL1 or PLCG1 or PLCB2 or PLCE1 or PLCZ1 or PLCH2 or PLCB3 or PLCL2 or PLCD3 or PLCB1 or PLCD1 or PLCG2 or PLCXD2. Closed in the default model.
- D-myo-inositol-1,4,5-trisphosphate + H2O → 1D-myo-inositol-1,4-bisphosphate + Pi in the cytosol. MAR06560 (EC 3.1.3.56), encoded by INPP5A or INPP5K or INPP5J. Closed in the default model.
- 1D-myo-inositol-1,4-bisphosphate + H2O → 1D-myo-inositol-4-phosphate + Pi in the cytosol. MAR06561 (EC 3.1.3.57), encoded by INPP1. Closed in the default model.
- 1D-myo-inositol-4-phosphate + H2O → inositol + Pi in the cytosol. MAR06562 (EC 3.1.3.25), encoded by BPNT2 or IMPA1 or IMPA2. Closed in the default model.
- 1D-myo-inositol-1,4-bisphosphate + H2O → inositol-1-phosphate + Pi in the cytosol. MAR08806, no gene assigned. Closed in the default model.
- ATP + D-myo-inositol-1,4,5-trisphosphate → 1D-myo-inositol-1,3,4,5-tetrakisphosphate + ADP + H+ in the cytosol. MAR06563 (EC 2.7.1.127), encoded by ITPKC or ITPKA or ITPKB. Closed in the default model.
- 1D-myo-inositol-1,3,4,5-tetrakisphosphate + H2O → D-myo-inositol-1,4,5-trisphosphate + Pi in the cytosol. MAR06564 (EC 3.1.3.62), encoded by MINPP1. Closed in the default model.
- ATP + D-myo-inositol-1,4,5-trisphosphate → 1D-myo-inositol-1,4,5,6-tetrakisphosphate + ADP + H+ in the cytosol. MAR06573 (EC 2.7.1.151), encoded by IPMK. Closed in the default model.
- 1D-myo-inositol-1,4,5,6-tetrakisphosphate + ATP → 1D-myo-inositol-1,3,4,5,6-pentakisphosphate + ADP + H+ in the cytosol. MAR06574 (EC 2.7.1.151), encoded by IPMK. Closed in the default model.
- 1D-myo-inositol-1,3,4,5,6-pentakisphosphate + ATP → ADP + H+ + myo-inositol-hexakisphosphate in the cytosol. MAR06576 (EC 2.7.1.158), encoded by IPPK. Closed in the default model.
- ATP + myo-inositol-hexakisphosphate → 5-pp-inspP5 + ADP in the cytosol. MAR07652 (EC 2.7.4.21), encoded by IP6K2 or PPIP5K2 or IP6K3 or PPIP5K1 or IP6K1. Closed in the default model.
- 5-pp-inspP5 + H2O → H+ + myo-inositol-hexakisphosphate + Pi in the cytosol. MAR07655 (EC 3.6.1.52), encoded by NUDT10 or NUDT4 or NUDT11 or NUDT3. Closed in the default model.
- 5-pp-inspP5 + ATP → 1D-myo-inositol-bisdiphosphate-tetrakisphosphate + ADP in the cytosol. MAR07656 (EC 2.7.4.24), encoded by PPIP5K2 or PPIP5K1. Closed in the default model.
- 1D-myo-inositol-bisdiphosphate-tetrakisphosphate + 2 H2O → 1D-myo-inositol-1,3,4,5,6-pentakisphosphate + H+ + Pi + PPi in the cytosol. MAR08835 (EC 2.7.4.21), encoded by IP6K2 or PPIP5K2 or IP6K3 or PPIP5K1 or IP6K1. Closed in the default model.
- 1D-myo-inositol-1,3,4,5,6-pentakisphosphate + H2O → 1D-myo-inositol-1,4,5,6-tetrakisphosphate + Pi in the cytosol. MAR10067, encoded by IPMK. Closed in the default model.
- 1D-myo-inositol-1,4,5,6-tetrakisphosphate + H2O → D-myo-inositol-1,4,5-trisphosphate + Pi in the cytosol. MAR10068, no gene assigned. Closed in the default model.
- 1D-myo-inositol-1,3,4,5-tetrakisphosphate + H2O → 1D-myo-inositol-1,3,4-trisphosphate + Pi in the cytosol. MAR06565 (EC 3.1.3.56, 3.1.3.86), encoded by INPP5A or INPP5K or INPP5D or INPP5J. Closed in the default model.
- 1D-myo-inositol-1,3,4-trisphosphate + ATP → 1D-myo-inositol-1,3,4,5-tetrakisphosphate + ADP + H+ in the cytosol. MAR06566 (EC 2.7.1.159), encoded by ITPK1. Closed in the default model.
- 1D-myo-inositol-1,3,4-trisphosphate + ATP → 1D-myo-inositol-1,3,4,6-tetrakisphosphate + ADP + H+ in the cytosol. MAR06567 (EC 2.7.1.159), encoded by ITPK1. Closed in the default model.
- 1D-myo-inositol-1,3,4,6-tetrakisphosphate + ATP → 1D-myo-inositol-1,3,4,5,6-pentakisphosphate + ADP + H+ in the cytosol. MAR06568 (EC 2.7.1.140), encoded by IPMK. Closed in the default model.
- 1D-myo-inositol-1,3,4-trisphosphate + H2O → 1D-myo-inositol-3,4-bisphosphate + Pi in the cytosol. MAR06569 (EC 3.1.3.57), encoded by INPP1. Closed in the default model.
- 1D-myo-inositol-3,4-bisphosphate + H2O → 1D-myo-inositol-3-phosphate + Pi in the cytosol. MAR06570 (EC 3.1.3.66), encoded by INPP4A or INPP4B. Closed in the default model.
- 1D-myo-inositol-1,3,4-trisphosphate + H2O → inositol-1,3-bisphosphate + Pi in the cytosol. MAR08801, no gene assigned. Closed in the default model.
- H2O + inositol-1,3-bisphosphate → inositol-1-phosphate + Pi in the cytosol. MAR08802, encoded by MTM1. Closed in the default model.
- 1-phosphatidyl-1D-myo-inositol-4-phosphate + H2O → 1,2-diacylglycerol-LD-PI pool + 1D-myo-inositol-1,4-bisphosphate + H+ in the cytosol. MAR08822 (EC 3.1.4.11), encoded by PLCB4 or PLCH1 or PLCD4 or PLCL1 or PLCG1 or PLCB2 or PLCE1 or PLCZ1 or PLCH2 or PLCB3 or PLCL2 or PLCD3 or PLCB1 or PLCD1 or PLCG2 or PLCXD2. Closed in the default model.
- 1-phosphatidyl-1D-myo-inositol-3-phosphate + ATP → ADP + H+ + phosphatidylinositol-3,5-bisphosphate in the cytosol. MAR08815 (EC 2.7.1.68), encoded by PIP5K1B or PIP5K1A or PIP5KL1 or PIP5K1C. Closed in the default model.
- ATP + PI pool → 1-phosphatidyl-1D-myo-inositol-5-phosphate + ADP + H+ in the Golgi apparatus. MAR06580 (EC 2.7.1.68), encoded by PIP5K1B or PIP5K1A or PIP5KL1 or PIP5K1C. PMID 9211928, 10231032, 11493657, 10358929.
- 1-phosphatidyl-1D-myo-inositol-5-phosphate + H2O → PI pool + Pi in the Golgi apparatus. MAR06584 (EC 3.1.3.67), encoded by TPTE2 or PTEN. PMID 7556092, 9367831.
- ATP + PI pool → 1-phosphatidyl-1D-myo-inositol-5-phosphate + ADP + H+ in the endoplasmic reticulum. MAR06581 (EC 2.7.1.68), encoded by PIP5K1B or PIP5K1A or PIP5KL1 or PIP5K1C. PMID 9211928, 10231032, 11493657, 10358929.
- 1-phosphatidyl-1D-myo-inositol-5-phosphate + H2O → PI pool + Pi in the endoplasmic reticulum. MAR06585 (EC 3.1.3.67), encoded by TPTE2 or PTEN. PMID 7556092, 9367831.
- 1D-myo-inositol-1,3,4,5-tetrakisphosphate + ATP → 1D-myo-inositol-1,3,4,5,6-pentakisphosphate + ADP + H+ in the nucleus. MAR08799 (EC 2.7.1.151), encoded by IPMK. Closed in the default model.
- 1D-myo-inositol-1,4,5,6-tetrakisphosphate + ATP → 1D-myo-inositol-1,3,4,5,6-pentakisphosphate + ADP + H+ in the nucleus. MAR08803 (EC 2.7.1.151), encoded by IPMK. Closed in the default model.
- ATP + D-myo-inositol-1,4,5-trisphosphate → 1D-myo-inositol-1,4,5,6-tetrakisphosphate + ADP + H+ in the nucleus. MAR08804 (EC 2.7.1.151), encoded by IPMK. Closed in the default model.
- ATP + D-myo-inositol-1,4,5-trisphosphate → 1D-myo-inositol-1,3,4,5-tetrakisphosphate + ADP + H+ in the nucleus. MAR08805 (EC 2.7.1.151), encoded by IPMK. Closed in the default model.
- H2O + phosphatidylinositol-3,4,5-trisphosphate → phosphatidylinositol-4,5-bisphosphate + Pi in the nucleus. MAR08807 (EC 3.1.3.67), encoded by PTEN.
- ATP + phosphatidylinositol-4,5-bisphosphate → ADP + H+ + phosphatidylinositol-3,4,5-trisphosphate in the nucleus. MAR08816, encoded by PIK3CB or PIK3CG or PIK3CA or PIK3CD.
- H2O + phosphatidylinositol-3,4,5-trisphosphate → 1-phosphatidyl-1D-myo-inositol-3,4-bisphosphate + Pi in the nucleus. MAR08808, encoded by INPPL1 or INPP5D. Closed in the default model.
- 1-phosphatidyl-1D-myo-inositol-3,4-bisphosphate + H2O → 1-phosphatidyl-1D-myo-inositol-4-phosphate + Pi in the nucleus. MAR08809, encoded by MTM1. Closed in the default model.
- 1-phosphatidyl-1D-myo-inositol-4-phosphate + ATP → 1-phosphatidyl-1D-myo-inositol-3,4-bisphosphate + ADP + H+ in the nucleus. MAR08819, encoded by (PIK3C2A and PIK3C2B) or PIK3C2G. Closed in the default model.
- 1-phosphatidyl-1D-myo-inositol-3,4-bisphosphate + H2O → 1-phosphatidyl-1D-myo-inositol-3-phosphate + Pi in the nucleus. MAR08810, encoded by INPP4A or INPP4B. Closed in the default model.
- 1-phosphatidyl-1D-myo-inositol-3-phosphate + H2O → PI pool + Pi in the nucleus. MAR08812, encoded by MTM1.
- ATP + PI pool → 1-phosphatidyl-1D-myo-inositol-3-phosphate + ADP + H+ in the nucleus. MAR08829, encoded by PIK3C3.
- 1-phosphatidyl-1D-myo-inositol-3-phosphate + ATP → 1-phosphatidyl-1D-myo-inositol-3,4-bisphosphate + ADP + H+ in the nucleus. MAR08814, encoded by PIP5K1B or PIP5K1A or PIP5KL1 or PIP5K1C. Closed in the default model.
- 1-phosphatidyl-1D-myo-inositol-3,4-bisphosphate + ATP → ADP + H+ + phosphatidylinositol-3,4,5-trisphosphate in the nucleus. MAR08811, encoded by PIP5K1B or PIP5K1A or PIP5KL1 or PIP5K1C. Closed in the default model.
- ATP + PI pool → 1-phosphatidyl-1D-myo-inositol-4-phosphate + ADP + H+ in the nucleus. MAR08830, encoded by PI4K2B or PI4KB or PI4K2A or PI4KA. Closed in the default model.
- 1-phosphatidyl-1D-myo-inositol-4-phosphate + H2O → PI pool + Pi in the nucleus. MAR08820, no gene assigned. Closed in the default model.
- ATP + PI pool → 1-phosphatidyl-1D-myo-inositol-5-phosphate + ADP + H+ in the nucleus. MAR08831, encoded by PIP5K1B or PIP5K1A or PIP5KL1 or PIP5K1C. Closed in the default model.
- 1-phosphatidyl-1D-myo-inositol-5-phosphate + ATP → ADP + H+ + phosphatidylinositol-4,5-bisphosphate in the nucleus. MAR08826, encoded by PIP4K2A or PIP4K2C or PIP4K2B. Closed in the default model.
- H2O + phosphatidylinositol-4,5-bisphosphate → 1-phosphatidyl-1D-myo-inositol-4-phosphate + Pi in the nucleus. MAR08817, encoded by SYNJ2 or OCRL or INPP5E or SYNJ1 or INPP5B. Closed in the default model.
- 1-phosphatidyl-1D-myo-inositol-4-phosphate + ATP → ADP + H+ + phosphatidylinositol-4,5-bisphosphate in the nucleus. MAR08821, encoded by PIP5K1B or PIP5K1A or PIP5KL1 or PIP5K1C. Closed in the default model.
- H2O + phosphatidylinositol-4,5-bisphosphate → D-myo-inositol-1,4,5-trisphosphate + H+ + 1,2-diacylglycerol-LD-PI pool in the nucleus. MAR08818 (EC 3.1.4.11), encoded by PLCB4 or PLCD4 or PLCG1 or PLCB2 or PLCE1 or PLCZ1 or PLCB3 or PLCD3 or PLCB1 or PLCD1 or PLCG2. Closed in the default model.
- 1-phosphatidyl-1D-myo-inositol-4-phosphate + H2O → 1D-myo-inositol-1,4-bisphosphate + H+ + 1,2-diacylglycerol-LD-PI pool in the nucleus. MAR08823 (EC 3.1.4.11), encoded by PLCB1. Closed in the default model.
- H2O + PI pool → H+ + inositol-1-phosphate + 1,2-diacylglycerol-LD-PI pool in the nucleus. MAR08833 (EC 3.1.4.11), encoded by PLCB1. Closed in the default model.

Genes: PLCB4, PLCH1, PLCD4, PLCL1, PLCG1, PLCB2, PLCE1, PLCZ1, PLCH2, PLCB3, PLCL2, PLCD3, PLCB1, PLCD1, PLCG2, PLCXD2, ISYNA1, MIOX, BPNT2, IMPA1, IMPA2, PIK3C3, MTMR12, MTM1, PIKFYVE, MTMR7, PHPT1, MTMR1, MTMR2, MTMR8, TNS2, NT5DC3, FIG4, PLPPR5, NT5C, SGPP1, CTDSPL2, PTPRQ, MTMR6, DUSP11, PTPDC1, PLPP7, SGPP2, MTMR14, INPPL1, PMPCA, INPP5F, ASB12, NT5M, PLPP6, SACM1L, MDP1, PI4K2B, PI4KB, PI4K2A, PI4KA, PIK3C2A, PIK3C2B, PIK3C2G, PIK3R5, INPP4A, INPP4B, TPTE2, PTEN, PIP5K1B, PIP5K1A, PIP5KL1, PIP5K1C, SYNJ2, OCRL, INPP5E, SYNJ1, INPP5B, PIP4P2, PIP4P1, PIP4K2A, PIP4K2C, PIP4K2B, PIK3CA, PIK3R1, PIK3CB, PIK3R2, PIK3CG, PIK3R3, HCST, PIK3CD, PIK3R6, INPP5A, INPP5K, INPP5J, INPP1, ITPKC, ITPKA, ITPKB, MINPP1, INPP5D, ITPK1, IPMK, IPPK, IP6K2, PPIP5K2, IP6K3, PPIP5K1, IP6K1, NUDT10, NUDT4, NUDT11, NUDT3

Subsystem: Inositol phosphate metabolism